Degradation of aromatic compounds - Aerococcus christensenii
KEGG pathway acg01220
Organism: Aerococcus christensenii (Prokaryotes > Bacteria > Bacilli > Aerococcus)
Projected from a reference pathway through KEGG orthologs, so not all of it need apply to this organism.
Class: Pathway map

## Reactions
- 2-Hydroxymuconate <=> gamma-Oxalocrotonate (R03966, EC 5.3.2.6). Catalysed by 4-oxalocrotonate tautomerase: AWM71_03685.
- 2-Hydroxy-5-methyl-cis,cis-muconate <=> 2-Oxo-5-methyl-cis-muconate (R05389, EC 5.3.2.6). Catalysed by 4-oxalocrotonate tautomerase: AWM71_03685.
